Pathway: Tryptophan metabolism - Bacteroides fragilis 638R
KEGG pathway bfg00380
Organism: Bacteroides fragilis 638R (Prokaryotes > Bacteria > Bacteroidota > Bacteroides)
Projected from a reference pathway through KEGG orthologs, so not all of it need apply to this organism.
Class: Metabolism > Amino acid metabolism

Reactions
3-Hydroxyanthranilate => Cinnavalininate. 2 3-Hydroxyanthranilate + 4 Oxygen <=> Cinnavalininate + 2 Superoxide + 2 Hydrogen peroxide + 2 H+ (R02670, EC 1.11.1.6). Catalysed by catalase: katA (BF638R_1262).
2-Oxoadipate => Glutaryl-CoA. 2-Oxoadipate + CoA + NAD+ <=> Glutaryl-CoA + CO2 + NADH + H+ (R01933, EC 1.2.1.-). Catalysed by dihydrolipoyl dehydrogenase: pdhD (BF638R_0023), lpd (BF638R_1634); 2-oxoglutarate dehydrogenase E2 component (dihydrolipoamide succinyltransferase): BF638R_1636.
